Alanine and Aspartate Metabolism in an organism or community that the file does not name
Subsystem of SRR9206348.asm1 (Gibbons-Lab/2021_microbiome_course_data), a genome-scale metabolic model of an organism or community that the file does not name. It holds 9 reactions and 10 genes.
The model file names no subsystems; reactions are grouped by the subsystem or pathway that their identifiers have in BiGG, VMH, KEGG or MetaCyc, so a group may be only a fragment of its pathway.

1. Alanine racemase (ALAR), EC 5.1.1.1
   L-Alanine <-> D-Alanine  (cytosol)
   Genes: k141_27_19 or k141_53_168

2. L-alanine transaminase (ALATA_L), EC 2.6.1.2
   2-Oxoglutarate + L-Alanine <-> L-Glutamate + Pyruvate  (cytosol)
   Genes: k141_43_124

3. Aspartate transaminase (ASPTA), EC 2.6.1.1
   2-Oxoglutarate + L-Aspartate <-> L-Glutamate + Oxaloacetate  (cytosol)
   Genes: k141_21_24 or k141_21_40 or k141_43_124

4. L-asparaginase (ASNNpp), EC 3.5.1.1, 3.5.1.38, 3.5.5.4
   L-Asparagine + H2O -> L-Aspartate + Ammonium  (periplasm)
   Genes: k141_3_115

5. L-asparaginase (ASNN), EC 3.5.1.1, 3.5.1.38, 3.5.5.4
   L-Asparagine + H2O -> L-Aspartate + Ammonium  (cytosol)
   Genes: k141_3_115 or k141_41_141

6. Asparagine synthase (glutamine-hydrolysing) (ASNS1), EC 6.3.5.4
   L-Aspartate + ATP + L-Glutamine + H2O -> AMP + L-Asparagine + L-Glutamate + H+ + Diphosphate  (cytosol)
   Genes: k141_30_36 or k141_41_141

7. Asparagine synthetase (ASNS2), EC 6.3.1.1, 6.3.5.4
   L-Aspartate + ATP + Ammonium -> AMP + L-Asparagine + H+ + Diphosphate  (cytosol)
   Genes: k141_30_36

8. L-aspartate oxidase (ASPO1), EC 1.4.3.16, 1.4.3.2
   L-Aspartate + H2O + O2 -> Hydrogen peroxide + Ammonium + Oxaloacetate  (cytosol)
   Genes: k141_41_239

9. L-aspartase (ASPT), EC 4.3.1.1
   L-Aspartate -> Fumarate + Ammonium  (cytosol)
   Genes: k141_53_176